# Biosynthesis of nucleotide sugars - Coprinopsis cinerea (gray shag)
KEGG pathway cci01250
Organism: Coprinopsis cinerea (gray shag) (Eukaryotes > Fungi > Basidiomycetes > Agaricomycetes)
Derived from the reference map by orthology, which does not show that the pathway is active here.
Class: Pathway map

UDP-GlcNAc biosynthesis, eukaryotes, Fru-6P => UDP-GlcNAc (module M00892, complete in this genome):
1) D-Fructose 6-phosphate => D-Glucosamine 6-phosphate. L-Glutamine + D-Fructose 6-phosphate <=> L-Glutamate + D-Glucosamine 6-phosphate (R00768, EC 2.6.1.16). Catalysed by glutamine---fructose-6-phosphate transaminase (isomerizing): CC1G_02524.
2) D-Glucosamine 6-phosphate => N-Acetyl-D-glucosamine 6-phosphate. Acetyl-CoA + D-Glucosamine 6-phosphate <=> CoA + N-Acetyl-D-glucosamine 6-phosphate (R02058, EC 2.3.1.4). Catalysed by glucosamine-phosphate N-acetyltransferase: CC1G_05870.
3) N-Acetyl-D-glucosamine 6-phosphate <=> N-Acetyl-alpha-D-glucosamine 1-phosphate (R08193, EC 5.4.2.3). Catalysed by phosphoacetylglucosamine mutase: CC1G_13637.
4) N-Acetyl-alpha-D-glucosamine 1-phosphate => UDP-N-acetyl-alpha-D-glucosamine. UTP + N-Acetyl-alpha-D-glucosamine 1-phosphate <=> Diphosphate + UDP-N-acetyl-alpha-D-glucosamine (R00416, EC 2.7.7.23). Catalysed by UDP-N-acetylglucosamine/UDP-N-acetylgalactosamine diphosphorylase: CC1G_06565.

UDP-Glc biosynthesis, Glc => UDP-Glc (module M00549, complete in this genome):
1) alpha-D-Glucose => alpha-D-Glucose 6-phosphate. ATP + alpha-D-Glucose <=> ADP + alpha-D-Glucose 6-phosphate (R01786, EC 2.7.1.1). Catalysed by hexokinase: CC1G_00460, CC1G_11986.
2) alpha-D-Glucose 6-phosphate => D-Glucose 1-phosphate. D-Glucose 1-phosphate <=> alpha-D-Glucose 6-phosphate (R00959, EC 5.4.2.2). Catalysed by phosphoglucomutase: CC1G_00866, CC1G_05188.
3) D-Glucose 1-phosphate => UDP-glucose. UTP + D-Glucose 1-phosphate <=> Diphosphate + UDP-glucose (R00289, EC 2.7.7.9). Catalysed by UTP--glucose-1-phosphate uridylyltransferase: CC1G_04534, CC1G_14149.

GDP-Man biosynthesis, Man => GDP-Man (module M01015, complete in this genome):
1) D-Mannose => D-Mannose 6-phosphate. ATP + D-Mannose <=> ADP + D-Mannose 6-phosphate (R01326, EC 2.7.1.1). Catalysed by hexokinase: CC1G_00460, CC1G_11986.
2) D-Mannose 6-phosphate <=> D-Mannose 1-phosphate (R01818, EC 5.4.2.8). Catalysed by phosphomannomutase: CC1G_05690.
3) D-Mannose 1-phosphate => GDP-mannose. GTP + D-Mannose 1-phosphate <=> Diphosphate + GDP-mannose (R00885, EC 2.7.7.13). Catalysed by mannose-1-phosphate guanylyltransferase: CC1G_02033.

GDP-L-Fuc biosynthesis, GDP-Man => GDP-L-Fuc (module M01016, complete in this genome):
1) GDP-mannose => GDP-4-dehydro-6-deoxy-D-mannose. GDP-mannose <=> GDP-4-dehydro-6-deoxy-D-mannose + H2O (R00888, EC 4.2.1.47). Catalysed by GDPmannose 4,6-dehydratase: CC1G_10315.
2) GDP-4-dehydro-6-deoxy-D-mannose => GDP-L-fucose. GDP-L-fucose + NADP+ <=> GDP-4-dehydro-6-deoxy-D-mannose + NADPH + H+ (R05692, EC 1.1.1.271). Catalysed by GDP-L-fucose synthase: CC1G_10316.

UDP-Xyl/L-Ara biosynthesis, UDP-Glc => UDP-Xyl => UDP-L-Ala (module M00997, partly present):
1) UDP-glucose => UDP-glucuronate. UDP-glucose + H2O + 2 NAD+ <=> UDP-glucuronate + 2 NADH + 2 H+ (R00286, EC 1.1.1.22). Catalysed by UDPglucose 6-dehydrogenase: CC1G_06970.
2) UDP-glucuronate => UDP-D-xylose. UDP-glucuronate <=> UDP-D-xylose + CO2 (R01384, EC 4.1.1.35). Catalysed by UDP-glucuronate decarboxylase: CC1G_01286.
3) UDP-D-xylose <=> UDP-L-arabinose. Reaction R01473. No gene is listed for this step.

Further reactions:
- D-Fructose 6-phosphate <=> D-Mannose 6-phosphate. D-Mannose 6-phosphate <=> D-Fructose 6-phosphate (R00772, EC 5.3.1.8). Catalysed by mannose-6-phosphate isomerase: CC1G_10440.
- N-Acetyl-alpha-D-galactosamine 1-phosphate => UDP-N-acetyl-D-galactosamine. UTP + N-Acetyl-alpha-D-galactosamine 1-phosphate <=> Diphosphate + UDP-N-acetyl-D-galactosamine (R10183, EC 2.7.7.83). Catalysed by UDP-N-acetylglucosamine/UDP-N-acetylgalactosamine diphosphorylase: CC1G_06565.
- myo-Inositol => D-Glucuronate. myo-Inositol + Oxygen <=> D-Glucuronate + H2O (R01184, EC 1.13.99.1). Catalysed by inositol oxygenase: CC1G_10713.
- alpha-D-Glucose 6-phosphate <=> D-Fructose 6-phosphate (R13199, EC 5.3.1.9). Catalysed by glucose-6-phosphate isomerase: CC1G_15643.
- D-Fructose => D-Fructose 6-phosphate. ATP + D-Fructose <=> ADP + D-Fructose 6-phosphate (R00760, EC 2.7.1.1). Catalysed by hexokinase: CC1G_00460, CC1G_11986.
- D-Glucosamine => D-Glucosamine 6-phosphate. ATP + D-Glucosamine <=> ADP + D-Glucosamine 6-phosphate (R01961, EC 2.7.1.1). Catalysed by hexokinase: CC1G_00460, CC1G_11986.

Modules complete in this genome:
- UDP-Glc biosynthesis, Glc => UDP-Glc (M00549)
- UDP-GlcNAc biosynthesis, eukaryotes, Fru-6P => UDP-GlcNAc (M00892)
- GDP-L-Fuc biosynthesis, GDP-Man => GDP-L-Fuc (M01016)
- GDP-Man biosynthesis, Man => GDP-Man (M01015)
- GDP-Man biosynthesis, Fru-6P => GDP-Man (M01000)
